Organism: Saccharomyces cerevisiae
Category: Metabolic

Summary
The biosynthesis of cardiolipin (CL) begins in the endoplasmic reticulum. Glycerone phosphate interacts with an NADPH resulting in the release of NADP and glycerol 3-phosphate. Glycerol 3-phosphate reacts with glycerol-3-phosphate O-acyltransferase resulting in the release of 1-acyl-sn-glycerol 3-phosphate (lysophosphatidic acid or LysoPA). The resulting compound reacts with an acyl-CoA via lysophosphatidate acyltransferase, resulting in the release of a phosphatidic acid (PA or 1,2-diacyl-sn-glycerol 3-phosphate). Phosphatidic acid is transported to the mitochondrial outer membrane. Once in, it gets transported into the mitochondrial inner membrane. The phosphatidic acid reacts with cytidine triphosphate through a phosphatidate cytidyltransferase resulting in the release of a CDP-diacylglycerol (CDP-DG). The resulting compound reacts with a glycerol 3-phosphate through a CDP-diacylglycerol-glycerol-3-phosphate 3-phosphatidyltransferase resulting in the release of cytidine monophosphate and phosphatidylglycerophosphate (PGP). PGP reacts with phosphatidylglycerophosphatase GEP4 resulting in the release of phosphatidylglycerol (PG). PG reacts with a CDP-DG through a cardiolipin synthase resulting in the release of CL and cytidine monophosphate. Cardiolipin remodelling begins with the removal of an acyl chain to form 1-monolysocardiolipin (1-MLCL) via the lipase Cld1p. This is followed by the enzyme Taz1p transferring an acyl chain from a phospholipid (e.g. phosphatidylcholine) to reform cardiolipin.

Proteins
Glycerol-3-phosphate O-acyltransferase 2 (GPT2, P36148); Glycerol-3-phosphate O-acyltransferase 1 (SCT1, P32784); acyl-CoA:lyso-phospholipid acyltransferase (ALE1, Q08548); Probable 1-acyl-sn-glycerol-3-phosphate acyltransferase (SLC1, P33333); Lipase 4 (TGL4, P36165); Lysophosphatidic acid:oleoyl-CoA acyltransferase 1 (LOA1, Q06508); Lipase 5 (TGL5, Q12043); CDP-diacylglycerol--glycerol-3-phosphate 3-phosphatidyltransferase (PGS1, P25578); Phosphatidate cytidylyltransferase, mitochondrial (TAM41, P53230); Phosphatidylglycerophosphatase GEP4, mitochondrial (GEP4, P38812); Protein UPS1, mitochondrial (UPS1, Q05776); Mitochondrial distribution and morphology protein 34 (MDM34, P53083); Phosphatidate cytidylyltransferase (CDS1, P38221); Mitochondrial distribution and morphology protein 35 (MDM35, O60200); Maintenance of mitochondrial morphology protein 1 (MMM1, P41800); Mitochondrial distribution and morphology protein 10 (MDM10, P18409); Mitochondrial distribution and morphology protein 12 (MDM12, Q92328); Cardiolipin synthase (CMP-forming) (CRD1, Q07560); lipase Cldp1 (CENPK1137D_3078, N1P9W4); transacylase Taz1p (CENPK1137D_1833, N1NWI7)

Metabolites
(2E)-Hexadecenoyl-CoA; 1-MLCL(0:0/16:0/16:0/16:0); 1-palmitoylglycerol 3-phosphate; 2-MLCL(16:0/16:0/16:0/0:0); CDP-DG(16:0/16:1(11Z)); CDP-DG(16:1(9Z)/16:1(9Z)); CL(16:0/16:1(11Z)/16:1(9Z)/16:1(9Z)); Coenzyme A; Cytidine monophosphate; Cytidine triphosphate; Glycerol 3-phosphate; Glycerone phosphate; Hydrogen Ion; NADP; NADPH; PA(16:0/16:1(11Z)); PG(16:0/16:1(11Z)); PGP(16:0/16:1(11Z)); Palmityl-CoA; Phosphate; Pyrophosphate; Water

Steps
1. Hydrogen Ion + Glycerone phosphate + NADPH => NADP + Glycerol 3-phosphate
2. (2E)-Hexadecenoyl-CoA + Glycerol 3-phosphate => Coenzyme A + 1-palmitoylglycerol 3-phosphate; catalysed by Glycerol-3-phosphate O-acyltransferase (GPT2, SCT1)
3. Palmityl-CoA + 1-palmitoylglycerol 3-phosphate => Coenzyme A + PA(16:0/16:1(11Z)); catalysed by oleoyl-CoA: lysophosphatidate acyltransferase (LOA1, ALE1, TGL4, SLC1, TGL5)
4. Transport: PA(16:0/16:1(11Z)) [Mitochondrial Outer Membrane] => PA(16:0/16:1(11Z)) [Inner Membrane]; transporter: Ups1/Mdm35p heterodimer (UPS1, MDM35)
5. Transport: PA(16:0/16:1(11Z)) [Endoplasmic Reticulum] => PA(16:0/16:1(11Z)) [Mitochondrial Outer Membrane]; transporter: ERMES COMPLEX (MMM1, MDM12, MDM10, MDM34)
6. Cytidine triphosphate + PA(16:0/16:1(11Z)) + Hydrogen Ion => CDP-DG(16:0/16:1(11Z)) + Pyrophosphate; catalysed by Phosphatidate cytidylyltransferase (CDS1, TAM41); EC 2.7.7.41
7. CDP-DG(16:0/16:1(11Z)) + Glycerol 3-phosphate => Cytidine monophosphate + Hydrogen Ion + PGP(16:0/16:1(11Z)); catalysed by CDP-diacylglycerol--glycerol-3-phosphate 3-phosphatidyltransferase (PGS1); EC 2.7.8.5
8. Water + PGP(16:0/16:1(11Z)) => PG(16:0/16:1(11Z)) + Phosphate; catalysed by Phosphatidylglycerophosphatase GEP4, mitochondrial (GEP4); EC 3.1.3.27
9. PG(16:0/16:1(11Z)) + CDP-DG(16:1(9Z)/16:1(9Z)) => Cytidine monophosphate + Hydrogen Ion + CL(16:0/16:1(11Z)/16:1(9Z)/16:1(9Z)); catalysed by Cardiolipin synthase (CMP-forming) (CRD1); EC 2.7.8.41
10. CL(16:0/16:1(11Z)/16:1(9Z)/16:1(9Z)) => CL(16:0/16:1(11Z)/16:1(9Z)/16:1(9Z)) (the change is not specified)
11. CL(16:0/16:1(11Z)/16:1(9Z)/16:1(9Z)) => 1-MLCL(0:0/16:0/16:0/16:0); catalysed by lipase Cldp1 (CENPK1137D_3078)
12. 1-MLCL(0:0/16:0/16:0/16:0) => 2-MLCL(16:0/16:0/16:0/0:0)
13. 2-MLCL(16:0/16:0/16:0/0:0) => 2-MLCL(16:0/16:0/16:0/0:0) (the change is not specified)
14. 2-MLCL(16:0/16:0/16:0/0:0) => CL(16:0/16:1(11Z)/16:1(9Z)/16:1(9Z)); catalysed by transacylase Taz1p (CENPK1137D_1833)

Pathway: Cardiolipin Biosynthesis CL(16:0/16:1(11Z)/16:1(9Z)/16:1(9Z)) (SMP0011619, PW012477)